Pentose phosphate pathway in an organism or community that the file does not name
Subsystem of AAA044D11_SEED_model (celawson87/reverseEcology), a genome-scale metabolic model of an organism or community that the file does not name. It holds 7 reactions and 6 genes.
The model file names no subsystems; reactions are grouped by the subsystem or pathway that their identifiers have in BiGG, VMH, KEGG or MetaCyc, so a group may be only a fragment of its pathway.

reaction | equation | compartment | EC | gene rule | PMID
D-Ribulose-5-phosphate 3-epimerase | D-Ribulose5-phosphate ⇌ D-Xylulose5-phosphate | cytosol_0 | 5.1.3.1 | AAA044D11_CDS_436 | -
Sedoheptulose-7-phosphate:D-glyceraldehyde-3-phosphate | Sedoheptulose7-phosphate + Glyceraldehyde3-phosphate ⇌ D-Xylulose5-phosphate + ribose-5-phosphate | cytosol_0 | 2.2.1.1 | AAA044D11_CDS_400 | -
ATP:D-ribose 5-phosphotransferase | D-Ribose + ATP ⇌ ADP + ribose-5-phosphate | cytosol_0 | 2.7.1.15 | AAA044D11_CDS_1004 | -
Deoxyribokinase | deoxyribose-5-phosphate + ADP ⇌ ATP + Thyminose | cytosol_0 | 2.7.1.15 | AAA044D11_CDS_1004 | -
ATP:2-dehydro-3-deoxy-D-gluconate 6-phosphotransferase | 2-keto-3-deoxygluconate + ATP ⇌ 2-Keto-3-deoxy-6-phosphogluconate + ADP | cytosol_0 | 2.7.1.45 | AAA044D11_CDS_994 | -
2-Deoxy-D-ribose-5-phosphate acetaldehyde-lyase | deoxyribose-5-phosphate ⇌ Glyceraldehyde3-phosphate + Acetaldehyde | cytosol_0 | 4.1.2.4 | AAA044D11_CDS_24 | -
Sedoheptulose-7-phosphate:D-glyceraldehyde-3-phosphate | Sedoheptulose7-phosphate + Glyceraldehyde3-phosphate ⇌ D-Erythrose4-phosphate + D-fructose-6-phosphate | cytosol_0 | 2.2.1.2 | AAA044D11_CDS_525 | -

Genes: AAA044D11_CDS_400, AAA044D11_CDS_525, AAA044D11_CDS_436, AAA044D11_CDS_1004, AAA044D11_CDS_994, AAA044D11_CDS_24